De Novo Triacylglycerol Biosynthesis TG(22:0/22:2(13Z,16Z)/18:3(9Z,12Z,15Z)) (SMP0019890, PW020765)

Organism: Homo sapiens
Category: Metabolic

Description:
A triglyceride (TG, triacylglycerol, TAG, or triacylglyceride) is an ester derived from glycerol and three fatty acids. Triglycerides are the main constituents of body fat in humans and other animals, as well as vegetable fat. They are also present in the blood to enable the bidirectional transference of adipose fat and blood glucose from the liver, and are a major component of human skin oils. (Wikipedia) De novo biosynthesis of triglycerides is also known as the phosphatidic acid pathway, and it is mainly associated with the liver and adipose tissue. All membrane-localized enzymes are coloured dark green in the image. First, dihydroxyacetone phosphate (or glycerone phosphate) from glycolysis is used by the cytosolic enzyme glycerol-3-phosphate dehydrogenase [NAD(+)] to synthesize sn-glycerol 3-phosphate. Second, the mitochondrial outer membrane enzyme glycerol-3-phosphate acyltransferase esterifies an acyl-group to the sn-1 position of sn-glycerol 3-phosphate to form 1-acyl-sn-glycerol 3-phosphate (lysophosphatidic acid or LPA). The next three steps are localized to the endoplasmic reticulum membrane. The enzyme 1-acyl-sn-glycerol-3-phosphate acyltransferase converts LPA into phosphatidic acid (1,2-diacyl-sn-glycerol 3-phosphate) by esterifying an acyl-group to the sn-2 position of the glycerol backbone. Next, magnesium-dependent phosphatidate phosphatase catalyzes the conversion of phosphatidic acid into diacylglycerol. Last, the enzyme diacylglycerol O-acyltransferase synthesizes triacylglycerol from diacylglycerol and a fatty acyl-CoA.

Steps:
1. NADH + Dihydroxyacetone phosphate + Hydrogen Ion => NAD + Glycerol 3-phosphate; catalysed by Glycerol-3-phosphate dehydrogenase [NAD(+)], cytoplasmic (GPD1)
2. Docosanoyl-CoA + Glycerol 3-phosphate => Coenzyme A + LPA(22:0/0:0); catalysed by Glycerol-3-phosphate acyltransferase 1, mitochondrial (GPAM)
3. Docosadienoyl-CoA + LPA(22:0/0:0) => Coenzyme A + PA(22:0/22:2(13Z,16Z)); catalysed by 1-acyl-sn-glycerol-3-phosphate acyltransferase alpha (AGPAT1)
4. PA(22:0/22:2(13Z,16Z)) + Water => DG(22:0/22:2(13Z,16Z)/0:0) + Phosphate; catalysed by Phosphatidate phosphatase LPIN1 (LPIN1)
5. DG(22:0/22:2(13Z,16Z)/0:0) + alpha-Linolenoyl-CoA => Coenzyme A + TG(22:0/22:2(13Z,16Z)/18:3(9Z,12Z,15Z)); catalysed by Diacylglycerol O-acyltransferase 1 (DGAT1)

Linked pathways:
Glycolysis via Dihydroxyacetone phosphate

Proteins:
Glycerol-3-phosphate acyltransferase 1, mitochondrial (GPAM, Q9HCL2); Glycerol-3-phosphate dehydrogenase [NAD(+)], cytoplasmic (GPD1, P21695); 1-acyl-sn-glycerol-3-phosphate acyltransferase alpha (AGPAT1, Q99943); Diacylglycerol O-acyltransferase 1 (DGAT1, O75907); Phosphatidate phosphatase LPIN1 (LPIN1, Q14693)

Metabolites:
Coenzyme A; DG(22:0/22:2(13Z,16Z)/0:0); Dihydroxyacetone phosphate; Docosadienoyl-CoA; Docosanoyl-CoA; Glycerol 3-phosphate; Hydrogen Ion; LPA(22:0/0:0); NAD; NADH; PA(22:0/22:2(13Z,16Z)); Phosphate; TG(22:0/22:2(13Z,16Z)/18:3(9Z,12Z,15Z)); Water; alpha-Linolenoyl-CoA

References:
PMID 18238778, PMID 21873652, PMID 16214399, PMID 8944226, PMID 24549054, PMID 7772607, PMID 14702039, PMID 17974005